P3_C10 (Mvgnu/glyclact): Membrane bioenergetics
Organism: an organism or community that the file does not name
5 reactions and 17 genes.
The model file names no subsystems; reactions are grouped by the subsystem or pathway that their identifiers have in BiGG, VMH, KEGG or MetaCyc, so a group may be only a fragment of its pathway.

1. FMN reductase  NADPH dependent
   FMN C17H19N4O9P + H+ + Nicotinamide adenine dinucleotide phosphate - reduced -> Flavin mononucleotide reduced C17H21N4O9P + Nicotinamide adenine dinucleotide phosphate  (cytosol)
   Genes: DEICAJGL_02372

2. Heme O synthase, EC 2.5.1.-
   Farnesyl diphosphate + H2O + Protoheme -> Heme O C49H56FeN4O5 + Diphosphate  (cytosol)
   Genes: DEICAJGL_00914

3. Menaquinol oxidase  71 protons
   2 H+ [cytosol] + Menaquinol 7 [cytosol] + 0.5 O2 [cytosol] -> H2O [cytosol] + 2 H+ [extracellular space] + Menaquinone 7 [cytosol]
   Genes: DEICAJGL_00951 or (DEICAJGL_00284 and DEICAJGL_00285) or (DEICAJGL_04165 and DEICAJGL_04166) or (DEICAJGL_04167 and DEICAJGL_04168)

4. NADH dehydrogenase  Menaquinone 7  no proton
   H+ + Menaquinone 7 + Nicotinamide adenine dinucleotide - reduced -> Menaquinol 7 + Nicotinamide adenine dinucleotide  (cytosol)
   Genes: DEICAJGL_00417 or DEICAJGL_00544 or DEICAJGL_03520 or DEICAJGL_05699

5. Menauinol oxidase  72 protons
   4 H+ [cytosol] + Menaquinol 7 [cytosol] + 0.5 O2 [cytosol] -> H2O [cytosol] + 4 H+ [extracellular space] + Menaquinone 7 [cytosol]
   Genes: DEICAJGL_03162 and DEICAJGL_03163 and DEICAJGL_03164 and DEICAJGL_03165